A KEGG organism pathway
Organism: Acetobacter pasteurianus IFO 3283-12 (Prokaryotes > Bacteria > Alphaproteobacteria > Acetobacter)
Derived from the reference map by orthology, which does not show that the pathway is active here.
Only part of this genome's gene assignments is listed here.

Interactions and regulation (reference wiring, genes placed by orthology)
Succinate semialdehyde inhibits iclR.

Genes
APA12_15180: phospholipase C [K01114; EC 3.1.4.3]
APA12_19150: 2-dehydro-3-deoxyphosphoheptonate aldolase [K01626; EC 2.5.1.54]
APA12_12230: anthranilate synthase component I [K01657; EC 4.1.3.27]
APA12_12220: anthranilate synthase component II [K01658; EC 4.1.3.27]
oppD (APA12_15120): peptide/nickel transport system ATP-binding protein [K02031]
oppF (APA12_15130): peptide/nickel transport system ATP-binding protein [K02032]
oppB (APA12_15110): peptide/nickel transport system permease protein [K02033]
oppC (APA12_15100): peptide/nickel transport system permease protein [K02034]
secA (APA12_26290): protein translocase subunit SecA [K03070; EC 7.4.2.8]
secB (APA12_07990): preprotein translocase subunit SecB [K03071]
secB-2 (APA12_21760): preprotein translocase subunit SecB [K03071]
secE (APA12_01130): preprotein translocase subunit SecE [K03073]
secG (APA12_12260): preprotein translocase subunit SecG [K03075]
secY (APA12_09510): preprotein translocase subunit SecY [K03076]
ffh_srp54 (APA12_17180): signal recognition particle GTPase FFH/SRP54 [K03106; EC 3.6.5.4]
ftsY (APA12_24640): fused signal recognition particle receptor [K03110]
yajC (APA12_18340): preprotein translocase subunit YajC [K03210]
yidC (APA12_06660): YidC/Oxa1 family membrane protein insertase [K03217]
hfq (APA12_17480): host factor-I protein [K03666]
trbL (APA12_23890): type IV secretion system protein TrbL [K07344]
kdpE (APA12_40540): two-component system, OmpR family, KDP operon response regulator KdpE [K07667]
kdpE (APA12_43140): two-component system, OmpR family, KDP operon response regulator KdpE [K07667]
fur (APA12_22640): Fur family transcriptional regulator, zinc uptake regulator [K09823]
ribD (APA12_18580): riboflavin biosynthesis protein RibD [K11752; EC 3.5.4.26, 1.1.1.193]
secD (APA12_10580): SecD/SecF fusion protein [K12257]
nodT (APA12_01420): outer membrane protein, multidrug efflux system [K18139]
nodT (APA12_09220): outer membrane protein, multidrug efflux system [K18139]
nodT (APA12_09620): outer membrane protein, multidrug efflux system [K18139]
trbF (APA12_23880): type IV secretion system protein TrbF [K20531]
trbG (APA12_23870): type IV secretion system protein TrbG [K20532]
trbI (APA12_23840): type IV secretion system protein TrbI [K20533]
iclR (APA12_16230): IclR family transcriptional regulator, blcABC operon repressor [K20539]

Name of this pathway: Quorum sensing - Acetobacter pasteurianus IFO 3283-12
KEGG pathway apg02024
Class: Cellular Processes > Cellular community - prokaryotes
